L-cysteine biosynthesis VII (from S-sulfo-L-cysteine) in an organism or community that the file does not name
Subsystem of akk_GCF_023516715.1 (Zhangjyfree/fast-mic-manuscript), a genome-scale metabolic model of an organism or community that the file does not name. It holds 5 reactions and 2 genes.

reaction | equation | compartment | EC | gene rule | PMID
acetyl-CoA:L-serine O-acetyltransferase | Acetyl-CoA + L-Serine → CoA + O-Acetyl-L-serine | cytosol | 2.3.1.30 | NZ_JAMGSI010000002_1_855 | -
O3-Acetyl-L-serine acetate-lyase (adding hydrogen sulfide) | O-Acetyl-L-serine + H2S2O3 ⇌ H+ + Acetate + S-sulfocysteine | cytosol | 2.5.1.47 | NZ_JAMGSI010000001_1_815 | -
Glutathione:protein-disulfide oxidoreductase | 2 GSH + Insulin ⇌ Oxidized glutathione + Insulin dithiol | cytosol | 1.8.4.2 | - | -
Glutathione:protein-disulfide oxidoreductase | Oxidized glutathione + Protein dithiol ⇌ 2 GSH + Protein disulfide | cytosol | 1.8.4.2 | - | -
glutaredoxin reductase | 2 GSH + glutaredoxin (oxidized) ⇌ Oxidized glutathione + glutaredoxin (reduced) | cytosol | 1.8.4.2 | - | -

Genes: NZ_JAMGSI010000002_1_855, NZ_JAMGSI010000001_1_815